One subsystem of AGORA2 Enterococcus faecalis TX4248, a genome-scale metabolic model of Enterococcus faecalis TX4248, version 2.01: 4 reactions and 4 genes.

1. L-ascorbate 6-phosphate lactonase, EC 3.1.1.-
   L-ascorbate-6-phosphate + H2O → 3-keto-L-gulonate-6-phosphate + H+  (cytosol)
   Genes: HMPREF9498_RS08160

2. galactarate dehydratase, EC 4.2.1.42
   D-Galactarate → 5-Dehydro-4-deoxy-D-glucarate + H2O  (cytosol)
   Genes: HMPREF9498_RS15650 or WP_002356894.1

3. glucarate dehydratase, EC 4.2.1.40
   D-glucarate(2-) → 5-Dehydro-4-deoxy-D-glucarate + H2O  (cytosol)
   Genes: WP_002372117.1

4. D-glucarate hydro-lyase, EC 4.2.1.40
   D-glucarate(2-) → 2-Dehydro-3-deoxy-D-glucarate + H2O  (cytosol)
   Genes: WP_002372117.1

Genes: HMPREF9498_RS08160, HMPREF9498_RS15650, WP_002356894.1, WP_002372117.1

Subsystem: Ascorbate and aldarate metabolism